One subsystem of AGORA2 Salmonella enterica subsp enterica serovar Enteritidis str 622731 39, a genome-scale metabolic model of Salmonella enterica subsp enterica serovar Enteritidis str 622731 39, version 2.01: 3 reactions and 2 genes.

1. nitric oxide dioxygenase, EC 1.14.12.17
   NADH + 2 Nitric oxide + 2 O2 → H+ + NAD+ + 2 Nitrate  (cytosol)
   Genes: 887064.3.662_88.peg
   MetaNetX MNXR3849

2. nitric oxide dioxygenase, EC 1.14.12.17
   NADPH + 2 Nitric oxide + 2 O2 → H+ + NADP+ + 2 Nitrate  (cytosol)
   Genes: 887064.3.662_88.peg
   MetaNetX MNXR3850

3. Ureidoglycolate hydrolase, EC 3.5.3.19
   H2O + 2 H+ + (-)-Ureidoglycolate → CO2 + glyoxylate + 2 Ammonium  (cytosol)
   Genes: SEEE3139_RS30675
   MetaNetX MNXR84388

Subsystem: Nitrogen metabolism